ViNE (diCenzo-GC/ViNE_Reconstruction): serine biosynthesis
Organism: an organism or community that the file does not name
15 reactions and 19 genes.

reaction | equation | compartment | EC | gene rule | PMID
Leave_MNXR102527_H: phosphoglycerate dehydrogenase | Leave_G3P[H] + Leave_NAD[H] → Leave_PROTON[H] + Leave_NADH[H] + Leave_3-P-HYDROXYPYRUVATE[H] | H | - | Leave_MtrunA17Chr4g0000511 or Leave_MtrunA17Chr1g0208141 or Leave_MtrunA17Chr3g0077771 | -
Leave_MNXR103225_H: phosphoserine transaminase | Leave_GLT[H] + Leave_3-P-HYDROXYPYRUVATE[H] → Leave_2-KETOGLUTARATE[H] + Leave_3-P-SERINE[H] | H | - | Leave_MtrunA17Chr8g0370681 | -
Leave_MNXR103260_H: RXN0-5114 | Leave_WATER[H] + Leave_3-P-SERINE[H] → Leave_Pi[H] + Leave_SER[H] | H | - | Leave_MtrunA17Chr3g0086841 | -
Root_MNXR102527_H: phosphoglycerate dehydrogenase | Root_G3P[H] + Root_NAD[H] → Root_PROTON[H] + Root_NADH[H] + Root_3-P-HYDROXYPYRUVATE[H] | H | - | Root_MtrunA17Chr4g0000511 or Root_MtrunA17Chr1g0208141 or Root_MtrunA17Chr3g0077771 | -
Root_MNXR103225_H: phosphoserine transaminase | Root_GLT[H] + Root_3-P-HYDROXYPYRUVATE[H] → Root_2-KETOGLUTARATE[H] + Root_3-P-SERINE[H] | H | - | Root_MtrunA17Chr8g0370681 | -
Root_MNXR103260_H: RXN0-5114 | Root_WATER[H] + Root_3-P-SERINE[H] → Root_Pi[H] + Root_SER[H] | H | - | Root_MtrunA17Chr3g0086841 | -
NoduleI_MNXR102527_H: phosphoglycerate dehydrogenase | NoduleI_G3P[H] + NoduleI_NAD[H] → NoduleI_PROTON[H] + NoduleI_NADH[H] + NoduleI_3-P-HYDROXYPYRUVATE[H] | H | - | NoduleI_MtrunA17Chr1g0208141 | -
NoduleI_MNXR103225_H: phosphoserine transaminase | NoduleI_GLT[H] + NoduleI_3-P-HYDROXYPYRUVATE[H] → NoduleI_2-KETOGLUTARATE[H] + NoduleI_3-P-SERINE[H] | H | - | NoduleI_MtrunA17Chr8g0370681 | -
NoduleI_MNXR103260_H: RXN0-5114 | NoduleI_WATER[H] + NoduleI_3-P-SERINE[H] → NoduleI_Pi[H] + NoduleI_SER[H] | H | - | NoduleI_MtrunA17Chr3g0086841 | -
NoduleIId_MNXR102527_H: phosphoglycerate dehydrogenase | NoduleIId_G3P[H] + NoduleIId_NAD[H] → NoduleIId_PROTON[H] + NoduleIId_NADH[H] + NoduleIId_3-P-HYDROXYPYRUVATE[H] | H | - | NoduleIId_MtrunA17Chr1g0208141 | -
NoduleIId_MNXR103225_H: phosphoserine transaminase | NoduleIId_GLT[H] + NoduleIId_3-P-HYDROXYPYRUVATE[H] → NoduleIId_2-KETOGLUTARATE[H] + NoduleIId_3-P-SERINE[H] | H | - | NoduleIId_MtrunA17Chr8g0370681 | -
NoduleIId_MNXR103260_H: RXN0-5114 | NoduleIId_WATER[H] + NoduleIId_3-P-SERINE[H] → NoduleIId_Pi[H] + NoduleIId_SER[H] | H | - | NoduleIId_MtrunA17Chr3g0086841 | -
NoduleIIp_MNXR102527_H: phosphoglycerate dehydrogenase | NoduleIIp_G3P[H] + NoduleIIp_NAD[H] → NoduleIIp_PROTON[H] + NoduleIIp_NADH[H] + NoduleIIp_3-P-HYDROXYPYRUVATE[H] | H | - | NoduleIIp_MtrunA17Chr1g0208141 | -
NoduleIIp_MNXR103225_H: phosphoserine transaminase | NoduleIIp_GLT[H] + NoduleIIp_3-P-HYDROXYPYRUVATE[H] → NoduleIIp_2-KETOGLUTARATE[H] + NoduleIIp_3-P-SERINE[H] | H | - | NoduleIIp_MtrunA17Chr8g0370681 | -
NoduleIIp_MNXR103260_H: RXN0-5114 | NoduleIIp_WATER[H] + NoduleIIp_3-P-SERINE[H] → NoduleIIp_Pi[H] + NoduleIIp_SER[H] | H | - | NoduleIIp_MtrunA17Chr3g0086841 | -